A KEGG organism pathway
Organism: Campylobacter jejuni subsp. jejuni S3 (Prokaryotes > Bacteria > Campylobacterota > Campylobacter)
Projected from a reference pathway through KEGG orthologs, so not all of it need apply to this organism.

[Reactions]
  L-Aspartate => 4-Phospho-L-aspartate. ATP + L-Aspartate <=> ADP + 4-Phospho-L-aspartate (R00480, EC 2.7.2.4). Catalysed by aspartate kinase: CJS3_0572.
  Sulfate => Adenylyl sulfate. ATP + Sulfate <=> Diphosphate + Adenylyl sulfate (R00529, EC 2.7.7.4). Catalysed by sulfate adenylyltransferase: CJS3_1690.
  Pyruvate + L-Aspartate 4-semialdehyde => (2S,4S)-4-Hydroxy-2,3,4,5-tetrahydrodipicolinate. L-Aspartate 4-semialdehyde + Pyruvate <=> (2S,4S)-4-Hydroxy-2,3,4,5-tetrahydrodipicolinate + H2O (R10147, EC 4.3.3.7). Catalysed by 4-hydroxy-tetrahydrodipicolinate synthase: dapA (CJS3_0854).
  (2S,4S)-4-Hydroxy-2,3,4,5-tetrahydrodipicolinate => 2,3,4,5-Tetrahydrodipicolinate. 2,3,4,5-Tetrahydrodipicolinate + NAD+ + H2O <=> (2S,4S)-4-Hydroxy-2,3,4,5-tetrahydrodipicolinate + NADH + H+ (R04198, EC 1.17.1.8). Catalysed by 4-hydroxy-tetrahydrodipicolinate reductase: dapB (CJS3_0193).
  (2S,4S)-4-Hydroxy-2,3,4,5-tetrahydrodipicolinate => 2,3,4,5-Tetrahydrodipicolinate. 2,3,4,5-Tetrahydrodipicolinate + NADP+ + H2O <=> (2S,4S)-4-Hydroxy-2,3,4,5-tetrahydrodipicolinate + NADPH + H+ (R04199, EC 1.17.1.8). Catalysed by 4-hydroxy-tetrahydrodipicolinate reductase: dapB.

[Other genes on the map]
  asd (CJS3_1072): Aspartate-semialdehyde dehydrogenase [K00133; EC 1.2.1.11]

The pathway described above: Monobactam biosynthesis - Campylobacter jejuni subsp. jejuni S3
KEGG pathway cjs00261
Class: Metabolism > Biosynthesis of other secondary metabolites
